KBase model GCF_001610975.1: Histidine metabolism
Organism: Sphingopyxis terrae subsp. terrae NBRC 15098
16 reactions and 21 genes.
The model file names no subsystems; reactions are grouped by the subsystem or pathway that their identifiers have in BiGG, VMH, KEGG or MetaCyc, so a group may be only a fragment of its pathway.

1. 5-Amino-2-oxopentanoate:2-oxoglutarate aminotransferase (rxn02320_c0), EC 2.6.1.9
   2-Oxoglutarate + L-histidinol-phosphate ⇌ L-Glutamate + imidazole acetol-phosphate  (cytosol)
   Genes: AOA14_RS07540
   KEGG R03243

2. N-Formyl-L-glutamate amidohydrolase (rxn00375_c0), EC 3.5.1.68
   H2O + N-Formyl-L-glutamate ⇌ L-Glutamate + Formate  (cytosol)
   Genes: AOA14_RS10970
   KEGG R00525

3. 1-(5-phospho-D-ribosyl)-ATP:diphosphate phospho-alpha-D-ribosyl-transferase (rxn00789_c0), EC 2.4.2.17
   ATP + PRPP → PPi + H+ + Phosphoribosyl-ATP  (cytosol)
   Genes: AOA14_RS00255 or AOA14_RS11630
   KEGG R01071

4. Phosphoribosyl-ATP pyrophosphohydrolase (rxn02834_c0), EC 3.6.1.31
   H2O + Phosphoribosyl-ATP → PPi + 2 H+ + Phosphoribosyl-AMP  (cytosol)
   Genes: AOA14_RS14915 and AOA14_RS10360
   KEGG R04035

5. 1-(5-phospho-D-ribosyl)-AMP 1,6-hydrolase (rxn02835_c0), EC 3.5.4.19
   H2O + Phosphoribosyl-AMP ⇌ phosphoribosylformiminoaicar-phosphate  (cytosol)
   Genes: AOA14_RS14915 and AOA14_RS10360
   KEGG R04037

6. N-(5'-Phospho-D-ribosylformimino)-5-amino-1- (5''-phospho-D-ribosyl)-4-imidazolecarboxamide ketol-isomerase (rxn03175_c0), EC 5.3.1.16
   H+ + phosphoribosylformiminoaicar-phosphate ⇌ phosphoribulosylformimino-AICAR-phosphate  (cytosol)
   Genes: AOA14_RS09075
   KEGG R04640

7. Imidazole-glycerol-3-phosphate synthase (rxn03135_c0), EC 2.4.2.-, 4.1.3.-, 4.3.2.10
   L-Glutamine + phosphoribulosylformimino-AICAR-phosphate → L-Glutamate + 2 H+ + D-erythro-imidazol-glycerol-phosphate + AICAR  (cytosol)
   Genes: AOA14_RS09070 and AOA14_RS09080
   KEGG R04558

8. D-erythro-1-(Imidazol-4-yl)glycerol 3-phosphate hydro-lyase (rxn02473_c0), EC 4.2.1.19
   D-erythro-imidazol-glycerol-phosphate → H2O + imidazole acetol-phosphate  (cytosol)
   Genes: AOA14_RS09065
   KEGG R03457

9. L-Histidinol-phosphate phosphohydrolase (rxn02160_c0), EC 3.1.3.15
   H2O + L-histidinol-phosphate → Phosphate + L-Histidinol  (cytosol)
   Genes: AOA14_RS07705
   KEGG R03013

10. L-Histidinol:NAD+ oxidoreductase (rxn02159_c0), EC 1.1.1.23
   NAD + L-Histidinol ⇌ NADH + H+ + L-Histidinal  (cytosol)
   Genes: AOA14_RS00250
   KEGG R03012

11. L-Histidinal:NAD+ oxidoreductase (rxn00863_c0), EC 1.1.1.23
   H2O + NAD + L-Histidinal → NADH + 2 H+ + L-Histidine  (cytosol)
   Genes: AOA14_RS00250
   KEGG R01163

12. L-histidine ammonia-lyase (urocanate-forming) (rxn00867_c0), EC 4.3.1.3
   L-Histidine → NH3 + Urocanate  (cytosol)
   Genes: AOA14_RS10975
   KEGG R01168

13. 4,5-Dihydro-4-oxo-5-imidazolepropanoate hydro-lyase (rxn02085_c0), EC 4.2.1.49
   H+ + 4-Imidazolone-5-propanoate ⇌ H2O + Urocanate  (cytosol)
   Genes: AOA14_RS10965
   KEGG R02914

14. 4-imidazolone-5-propanoate amidohydrolase (rxn01642_c0), EC 3.5.2.7
   H2O + H+ + 4-Imidazolone-5-propanoate → N-Formimino-L-glutamate  (cytosol)
   Genes: AOA14_RS10980
   KEGG R02288

15. N-Formimino-L-glutamate iminohydrolase (rxn01640_c0), EC 3.5.3.13
   H2O + N-Formimino-L-glutamate ⇌ NH3 + N-Formyl-L-glutamate  (cytosol)
   Genes: AOA14_RS10985
   KEGG R02286

16. Imidazole acetaldehyde:NAD+ oxidoreductase (rxn02853_c0), EC 1.2.1.3
   H2O + NAD + Imidazole acetaldehyde → NADH + 2 H+ + 4-Imidazoleacetate  (cytosol)
   Genes: AOA14_RS03655 and AOA14_RS14065 and AOA14_RS18355 and AOA14_RS18665 and AOA14_RS11335
   KEGG R04065